2_gapfilling_blastp (AuReMe/MeneVal): formaldehyde oxidation II (glutathione-dependent)
Organism: an organism or community that the file does not name
3 reactions and 3 genes.

reaction | equation | compartment | EC | gene rule | PMID
RXN-2961: S-(hydroxymethyl)glutathione synthase | formaldehyde + glutathione → S-(hydroxymethyl)glutathione | cytosol | - | - | -
RXN-2962: S-(hydroxymethyl)glutathione dehydrogenase | S-(hydroxymethyl)glutathione + NAD(P)+ → S-formylglutathione + NAD(P)H + H+ | cytosol | - | c0465 | -
S-FORMYLGLUTATHIONE-HYDROLASE-RXN: S-Formylglutathione hydrolase | S-formylglutathione + H2O → H+ + formate + glutathione | cytosol | - | (c0464) or (c2689) | -

Genes: c0465, c0464, c2689